phosphate acquisition in an organism or community that the file does not name
Subsystem of DL (cumbof/muODE), a genome-scale metabolic model of an organism or community that the file does not name. It holds 3 reactions and 1 gene.

reaction | equation | compartment | EC | gene rule | PMID
Glycerone phosphate phosphohydrolase (alkaline optimum) | H2O + Glycerone-phosphate -> Phosphate + Glycerone | cytosol | 3.1.3.1 | - | -
thiamin monophosphate phosphohydrolase | H2O + Thiamine phosphate -> Phosphate + Thiamin | cytosol | 3.1.3.100 | CP102280_1_1939 | -
4-Nitrophenyl phosphate phosphohydrolase | H2O + 4-Nitrophenyl phosphate -> Phosphate + PNP | cytosol | 3.1.3.1 | - | -